AGORA2 Atopobium vaginae DSM 15829: Alanine and aspartate metabolism
Organism: Atopobium vaginae DSM 15829
5 reactions and 5 genes.

1. Alanine Racemase (ALAR), EC 5.1.1.1
   L-alanine ⇌ D-alanine  (cytosol)
   Genes: E3C_RS0105335
   Rhea 20252; KEGG R00401; MetaNetX MNXR95693

2. D-alanine--D-alanine ligase (EC 6.3.2.4) (ALAALA)
   2 D-alanine + ATP → ADP + D-Alanyl-D-alanine + H+ + phosphate  (cytosol)
   MetaNetX MNXR614

3. asparagine synthetase (ASNS2), EC 6.3.1.1
   L-aspartate + ATP + Ammonium → AMP + L-asparagine + H+ + Diphosphate  (cytosol)
   Genes: E3C_RS0104520
   MetaNetX MNXR81756

4. Aspartate Transaminase (ASPTA), EC 2.6.1.1
   2-Oxoglutarate + L-aspartate ⇌ L-glutamate + Oxaloacetate  (cytosol)
   Genes: E3C_RS06455 or E3C_RS0103750 or E3C_RS0101250
   Rhea 21827; KEGG R00355; MetaNetX MNXR96079

5. Aspartate ammonia-lyase (EC 4.3.1.1) (ASPT_rev)
   L-aspartate ⇌ Fumarate + Ammonium  (cytosol)

Genes: E3C_RS0105335, E3C_RS0104520, E3C_RS06455, E3C_RS0103750, E3C_RS0101250